Pseudomonas_aeruginosa_M74707_SEED_model (liaochen1988/Source_code_for_Pseudomonas_Metabolomics_Paper): Fructose and mannose metabolism
Organism: Pseudomonas aeruginosa
10 reactions and 14 genes.
The model file names no subsystems; reactions are grouped by the subsystem or pathway that their identifiers have in BiGG, VMH, KEGG or MetaCyc, so a group may be only a fragment of its pathway.

1. ATP:D-fructose-1-phosphate 6-phosphotransferase (rxn01492_c0), EC 2.7.1.56
   ATP + D-fructose-1-phosphate <=> ADP + H+ + D-fructose-1,6-bisphosphate  (cytosol_0)
   Genes: unknown gene and fig|287.6625.peg.1536

2. ATP:6-deoxy-L-galactose 1-phosphotransferase (rxn02262_c0), EC 2.7.1.52
   ATP + L-Fucose <=> ADP + H+ + L-Fucose 1-phosphate  (cytosol_0)
   Genes: fig|287.6625.peg.1536

3. D-Fructose 1-phosphate D-glyceraldehyde-3-phosphate-lyase (rxn01870_c0), EC 4.1.2.13
   D-fructose-1-phosphate <=> Glycerone-phosphate + D-Glyceraldehyde  (cytosol_0)
   Genes: fig|287.6625.peg.582

4. L-Rhamnulose-1-phosphate lactaldehyde-lyase (rxn01621_c0), EC 4.1.2.19
   L-Rhamnulose 1-phosphate <=> Glycerone-phosphate + L-Lactaldehyde  (cytosol_0)
   Genes: fig|287.6625.peg.668 or fig|287.6625.peg.1479

5. ATP:D-glyceraldehyde 3-phosphotransferase (rxn00780_c0), EC 2.7.1.28
   ATP + D-Glyceraldehyde <=> ADP + H+ + Glyceraldehyde3-phosphate  (cytosol_0)
   Genes: fig|287.6625.peg.4237

6. D-Mannitol:NAD+ 2-oxidoreductase (rxn00629_c0), EC 1.1.1.11, 1.1.1.124, 1.1.1.138
   NAD + D-Mannitol <=> NADH + H+ + D-Fructose  (cytosol_0)
   Genes: fig|287.6625.peg.2754

7. D-Mannose 6-phosphate 1,6-phosphomutase (rxn01329_c0), EC 5.4.2.8
   D-mannose-6-phosphate <=> D-Mannose1-phosphate  (cytosol_0)
   Genes: fig|287.6625.peg.2186 or fig|287.6625.peg.5848

8. GTP:alpha-D-mannose-1-phosphate guanylyltransferase (rxn00641_c0), EC 2.7.7.13
   GTP + D-Mannose1-phosphate <=> PPi + GDP-mannose  (cytosol_0)
   Genes: (fig|287.6625.peg.5982 or fig|287.6625.peg.1546 or fig|287.6625.peg.2869) or (fig|287.6625.peg.2869 or fig|287.6625.peg.1546 or fig|287.6625.peg.5982)

9. GDP mannose 4 6 hydro lyase GDP 4 dehydro 6 deoxy D mannose forming (rxn00642_c0), EC 4.2.1.47
   GDP-mannose => H2O + GDP-4-dehydro-D-rhamnose  (cytosol_0)
   Genes: fig|287.6625.peg.5983 or fig|287.6625.peg.5984

10. GDP-D-mannose:NAD+ 6-oxidoreductase (rxn00638_c0), EC 1.1.1.132
   H2O + 2 NAD + GDP-mannose <=> 2 NADH + 3 H+ + GDP-D-mannuronate  (cytosol_0)
   Genes: fig|287.6625.peg.1558 or fig|287.6625.peg.1558

Genes: fig|287.6625.peg.5983, fig|287.6625.peg.5984, fig|287.6625.peg.5982, fig|287.6625.peg.1546, fig|287.6625.peg.2869, fig|287.6625.peg.4237, fig|287.6625.peg.1536, fig|287.6625.peg.1558, fig|287.6625.peg.582, fig|287.6625.peg.2754, fig|287.6625.peg.668, fig|287.6625.peg.1479, fig|287.6625.peg.2186, fig|287.6625.peg.5848